O-Antigen nucleotide sugar biosynthesis - Staphylococcus aureus CA-347 (MRSA)
KEGG pathway sauc00541
Organism: Staphylococcus aureus CA-347 (MRSA) (Prokaryotes > Bacteria > Bacilli > Staphylococcus)
Derived from the reference map by orthology, which does not show that the pathway is active here.
Class: Metabolism > Glycan biosynthesis and metabolism

[UDP-L-FucNAc biosynthesis, UDP-GlcNAc => UDP-L-FucNAc (module M00923, complete in this genome)]
1. UDP-N-acetyl-alpha-D-glucosamine => UDP-2-acetamido-2,6-dideoxy-beta-L-arabino-hexos-4-ulose. UDP-N-acetyl-alpha-D-glucosamine <=> UDP-2-acetamido-2,6-dideoxy-beta-L-arabino-hexos-4-ulose + H2O (R09697, EC 4.2.1.115). Catalysed by UDP-N-acetylglucosamine 4,6-dehydratase: CA347_164.
2. UDP-2-acetamido-2,6-dideoxy-beta-L-arabino-hexos-4-ulose <=> UDP-2-acetamido-2,6-dideoxy-beta-L-lyxo-4-hexulose (R12553, EC 1.1.1.367). Catalysed by UDP-2-acetamido-2,6-beta-L-arabino-hexul-4-ose reductase: CA347_165.
3. UDP-2-acetamido-2,6-dideoxy-beta-L-lyxo-4-hexulose => UDP-2-acetamido-2,6-dideoxy-beta-L-talose. UDP-2-acetamido-2,6-dideoxy-beta-L-lyxo-4-hexulose + NADPH + H+ <=> UDP-2-acetamido-2,6-dideoxy-beta-L-talose + NADP+ (R12552, EC 1.1.1.367). Catalysed by UDP-2-acetamido-2,6-beta-L-arabino-hexul-4-ose reductase: CA347_165.
4. UDP-2-acetamido-2,6-dideoxy-beta-L-talose <=> UDP-N-acetyl-beta-L-fucosamine (R10676, EC 5.1.3.28). Catalysed by UDP-N-acetyl-L-fucosamine synthase: CA347_166.

[UDP-ManNAcA biosynthesis, UDP-GlcNAc => UDP-ManNAcA (module M01014, complete in this genome)]
1. UDP-N-acetyl-alpha-D-glucosamine <=> UDP-N-acetyl-D-mannosamine (R00420, EC 5.1.3.14). Catalysed by UDP-N-acetylglucosamine 2-epimerase (non-hydrolysing): CA347_176, CA347_2190.
2. UDP-N-acetyl-D-mannosamine => UDP-N-acetyl-D-mannosaminouronate. UDP-N-acetyl-D-mannosamine + 2 NAD+ + H2O <=> UDP-N-acetyl-D-mannosaminouronate + 2 NADH + 2 H+ (R03317, EC 1.1.1.336). Catalysed by UDP-N-acetyl-D-mannosaminuronic acid dehydrogenase: wecC (CA347_175).

[Further reactions]
  UDP-N-acetyl-alpha-D-glucosamine => UDP-2-acetamido-4-dehydro-2,6-dideoxyglucose. UDP-N-acetyl-alpha-D-glucosamine <=> UDP-2-acetamido-4-dehydro-2,6-dideoxyglucose + H2O (R10266, EC 4.2.1.135). Catalysed by UDP-N-acetylglucosamine 4,6-dehydratase: CA347_163.
  GDP-4-dehydro-6-deoxy-D-mannose => GDP-4-amino-4,6-dideoxy-alpha-D-mannose. GDP-4-amino-4,6-dideoxy-alpha-D-mannose + 2-Oxoglutarate <=> GDP-4-dehydro-6-deoxy-D-mannose + L-Glutamate (R10460, EC 2.6.1.102). Catalysed by perosamine synthetase: CA347_97.
  N-Acetylneuraminate => N-Acetyl-D-mannosamine. N-Acetylneuraminate <=> N-Acetyl-D-mannosamine + Pyruvate (R01811, EC 4.1.3.3). Catalysed by N-acetylneuraminate lyase: nanA (CA347_329).
  D-Glucose 1-phosphate <=> UDP-glucose. UTP + D-Glucose 1-phosphate <=> Diphosphate + UDP-glucose (R00289, EC 2.7.7.9). Catalysed by UTP--glucose-1-phosphate uridylyltransferase: galU (CA347_2573).
  N-Acetyl-alpha-D-glucosamine 1-phosphate => UDP-N-acetyl-alpha-D-glucosamine. UTP + N-Acetyl-alpha-D-glucosamine 1-phosphate <=> Diphosphate + UDP-N-acetyl-alpha-D-glucosamine (R00416, EC 2.7.7.23). Catalysed by bifunctional UDP-N-acetylglucosamine pyrophosphorylase / glucosamine-1-phosphate N-acetyltransferase: glmU (CA347_500).

[Modules complete in this genome]
  UDP-L-FucNAc biosynthesis, UDP-GlcNAc => UDP-L-FucNAc (M00923)
  UDP-ManNAcA biosynthesis, UDP-GlcNAc => UDP-ManNAcA (M01014)
